One subsystem of HS (PaulineGHG/aucomana), a genome-scale metabolic model of an organism or community that the file does not name: 4 reactions and 9 genes.

1. glycerate kinase
   D-glycerate + ATP -> H+ + 2-phospho-D-glycerate + ADP  (cytosol)
   Genes: (CP000802_1_0587) or (CP000802_1_3313)

2. glycolate oxidase
   an oxidized unknown electron carrier + glycolate -> a reduced unknown two electron carrier + glyoxylate  (cytosol)
   Genes: (CP000802_1_3150) or (CP000802_1_3148) or (CP000802_1_3149)

3. thiamine-monophosphate kinase
   H+ + 2 glyoxylate -> CO2 + tartronate semialdehyde  (cytosol)
   Genes: (CP000802_1_0581) or (CP000802_1_0487)

4. 2-hydroxy-3-oxopropionate reductase
   D-glycerate + NAD+ <-> H+ + tartronate semialdehyde + NADH  (cytosol)
   Genes: (CP000802_1_3314) or (CP000802_1_0583)

Subsystem: glycolate and glyoxylate degradation I